Phosphatidylcholine Biosynthesis PC(18:1(11Z)/14:0) (SMP0130973)

Organism: Mus musculus
Category: Metabolite Pathway / Metabolic

Description
Phosphatidylcholines (PC) are a class of phospholipids that incorporate a phosphocholine headgroup into a diacylglycerol backbone. They are the most abundant phospholipid in eukaryotic cell membranes and has both structural and signalling roles. In eukaryotes, there exist two phosphatidylcholine biosynthesis pathways: the Kennedy pathway and the methylation pathway. The Kennedy pathway begins with the direct phosphorylation of free choline into phosphocholine followed by conversion into CDP-choline and subsequently phosphatidylcholine. It is the major synthesis route in animals. The methylation pathway involves the 3 successive methylations of phosphatidylethanolamine to form phosphatidylcholine. The first reaction of the Kennedy pathway involves the cytosol-localized enzyme choline/ethanolamine kinase catalyzing the conversion of choline into phosphocholine. Second, choline-phosphate cytidylyltransferase, localized to the endoplasmic reticulum membrane, catalyzes the conversion of phosphocholine to CDP-choline. Last, choline/ethanolaminephosphotransferase catalyzes phosphatidylcholine biosynthesis from CDP-choline. It requires either magnesium or manganese ions as cofactors. A parallel Kennedy pathway forms phosphatidylethanolamine from ethanolamine - the only difference being a different enzyme, ethanolamine-phosphate cytidylyltransferase, catalyzing the second step. Phosphatidylethanolamine is also synthesized from phosphatidylserine in the mitochondrial membrane by phosphatidylserine decarboxylase. Phosphatidylethanolamine funnels into the methylation pathway in which phosphatidylethanolamine N-methyltransferase (PEMT) then catalyzes three sequential N-methylation steps to convert phosphatidylethanolamine to phosphatidylcholine. PEMT uses S-adenosyl-L-methionine as a methyl donor.

Reactions among these elements
1. Ethanolamine + Adenosine triphosphate => O-Phosphoethanolamine + Adenosine diphosphate + Hydrogen Ion; catalyst: Choline/ethanolamine kinase (Chka)
2. Cytidine triphosphate + O-Phosphoethanolamine => Pyrophosphate + CDP-ethanolamine; catalyst: Ethanolamine-phosphate cytidylyltransferase (Pcyt2)
3. CDP-ethanolamine + DG(18:1(11Z)/14:0/0:0) => Cytidine monophosphate + PE(18:1(11Z)/14:0); catalyst: Choline/ethanolaminephosphotransferase
4. S-Adenosylmethionine + PE(18:1(11Z)/14:0) => S-Adenosylhomocysteine + PE-NMe(18:1(11Z)/14:0); catalyst: Phosphatidylethanolamine N-methyltransferase
5. PE-NMe(18:1(11Z)/14:0) + S-Adenosylmethionine => PE-NMe2(18:1(11Z)/14:0) + S-Adenosylhomocysteine; catalyst: Phosphatidylethanolamine N-methyltransferase
6. S-Adenosylmethionine + PE-NMe2(18:1(11Z)/14:0) => S-Adenosylhomocysteine + PC(18:1(11Z)/14:0); catalyst: Phosphatidylethanolamine N-methyltransferase
7. Choline + Adenosine triphosphate => Phosphorylcholine + Adenosine diphosphate; catalyst: Choline/ethanolamine kinase (Chka)
8. Phosphorylcholine + Cytidine triphosphate + Hydrogen Ion => CDP-Choline + Pyrophosphate; catalyst: Choline-phosphate cytidylyltransferase (Pcyt1a)
9. CDP-Choline + DG(18:1(11Z)/14:0/0:0) => Cytidine monophosphate + Hydrogen Ion + PC(18:1(11Z)/14:0); catalyst: Choline/ethanolaminephosphotransferase
10. PS(18:1(11Z)/14:0) + Hydrogen Ion => Carbon dioxide + PE(18:1(11Z)/14:0); catalyst: phosphatidylserine decarboxylase, Phosphatidylserine decarboxylase

Proteins
Ethanolamine-phosphate cytidylyltransferase (Pcyt2, Q922E4); Phosphatidylethanolamine N-methyltransferase (Pemt, Q61907); Phosphatidylethanolamine N-methyltransferase (Pemt, Q8R0I1); Choline-phosphate cytidylyltransferase; Choline/ethanolamine kinase; Choline/EthanolaminePhosphoTransferase

Genes in the diagram
Chka, Cept1

Metabolites
Adenosine diphosphate; Adenosine triphosphate; Carbon dioxide; CDP-Choline; CDP-ethanolamine; Choline; Cytidine monophosphate; Cytidine triphosphate; DG(18:1(11Z)/14:0/0:0); Ethanolamine; Hydrogen Ion; O-Phosphoethanolamine; PC(18:1(11Z)/14:0); PE(18:1(11Z)/14:0); PE-NMe(18:1(11Z)/14:0); PE-NMe2(18:1(11Z)/14:0); Phosphorylcholine; PS(18:1(11Z)/14:0); Pyrophosphate; S-Adenosylhomocysteine; S-Adenosylmethionine

References
PMID 8307580, PMID 7918629, PMID 9148929, PMID 15489334, PMID 21183079, PMID 9714798, PMID 10706593, PMID 19468303